Pathway: Biosynthesis of secondary metabolites - Microbacterium wangruii (part 1 of 2)
KEGG pathway mwn01110
Organism: Microbacterium wangruii (Prokaryotes > Bacteria > Actinomycetota > Microbacterium)
Derived from the reference map by orthology, which does not show that the pathway is active here.
Only part of this genome's gene assignments is listed here.
Class: Pathway map

[Valine/isoleucine biosynthesis, pyruvate => valine / 2-oxobutanoate => isoleucine (module M00019, complete in this genome)]
(1) Pyruvate <=> (S)-2-Acetolactate. (S)-2-Acetolactate + CO2 <=> 2 Pyruvate (R00226, EC 2.2.1.6). Catalysed by acetolactate synthase I/II/III large subunit: QNO26_09075, QNO26_11975; acetolactate synthase I/III small subunit: ilvN (QNO26_09070).
(2) (S)-2-Acetolactate <=> 3-Hydroxy-3-methyl-2-oxobutanoic acid (R05071, EC 1.1.1.86). Catalysed by ketol-acid reductoisomerase: ilvC (QNO26_09065).
(3) 3-Hydroxy-3-methyl-2-oxobutanoic acid <=> (R)-2,3-Dihydroxy-3-methylbutanoate. (R)-2,3-Dihydroxy-3-methylbutanoate + NADP+ <=> 3-Hydroxy-3-methyl-2-oxobutanoic acid + NADPH + H+ (R04440, EC 1.1.1.86). Catalysed by ketol-acid reductoisomerase: ilvC.
* Alternative to steps 2-3: (S)-2-Acetolactate => (R)-2,3-Dihydroxy-3-methylbutanoate. (R)-2,3-Dihydroxy-3-methylbutanoate + NADP+ <=> (S)-2-Acetolactate + NADPH + H+ (R04439, EC 1.1.1.86). Catalysed by ketol-acid reductoisomerase: ilvC.
(4) (R)-2,3-Dihydroxy-3-methylbutanoate <=> 3-Methyl-2-oxobutanoic acid. (R)-2,3-Dihydroxy-3-methylbutanoate <=> 3-Methyl-2-oxobutanoic acid + H2O (R04441, EC 4.2.1.9). Catalysed by dihydroxy-acid dehydratase: ilvD (QNO26_09080).
(5) 3-Methyl-2-oxobutanoic acid <=> L-Valine. Reaction R01214.
(6) New starting compound: 2-Oxobutanoate <=> (S)-2-Aceto-2-hydroxybutanoate. Pyruvate + 2-Oxobutanoate <=> (S)-2-Aceto-2-hydroxybutanoate + CO2 (R08648, EC 2.2.1.6). Catalysed by acetolactate synthase I/II/III large subunit: QNO26_09075, QNO26_11975; acetolactate synthase I/III small subunit: ilvN.
(7) (S)-2-Aceto-2-hydroxybutanoate <=> (R)-3-Hydroxy-3-methyl-2-oxopentanoate (R05069, EC 1.1.1.86). Catalysed by ketol-acid reductoisomerase: ilvC.
(8) (R)-3-Hydroxy-3-methyl-2-oxopentanoate <=> (R)-2,3-Dihydroxy-3-methylpentanoate. (R)-2,3-Dihydroxy-3-methylpentanoate + NADP+ <=> (R)-3-Hydroxy-3-methyl-2-oxopentanoate + NADPH + H+ (R05068, EC 1.1.1.86). Catalysed by ketol-acid reductoisomerase: ilvC.
(9) (R)-2,3-Dihydroxy-3-methylpentanoate <=> (S)-3-Methyl-2-oxopentanoic acid. (R)-2,3-Dihydroxy-3-methylpentanoate <=> (S)-3-Methyl-2-oxopentanoic acid + H2O (R05070, EC 4.2.1.9). Catalysed by dihydroxy-acid dehydratase: ilvD.
(10) (S)-3-Methyl-2-oxopentanoic acid <=> L-Isoleucine. Reaction R02199.

[C5 isoprenoid biosynthesis, non-mevalonate pathway (module M00096, complete in this genome)]
(1) D-Glyceraldehyde 3-phosphate + Pyruvate <=> 1-Deoxy-D-xylulose 5-phosphate. Pyruvate + D-Glyceraldehyde 3-phosphate <=> 1-Deoxy-D-xylulose 5-phosphate + CO2 (R05636, EC 2.2.1.7). Catalysed by 1-deoxy-D-xylulose-5-phosphate synthase: dxs (QNO26_07465).
(2) 1-Deoxy-D-xylulose 5-phosphate <=> 2-C-Methyl-D-erythritol 4-phosphate. 2-C-Methyl-D-erythritol 4-phosphate + NADP+ <=> 1-Deoxy-D-xylulose 5-phosphate + NADPH + H+ (R05688, EC 1.1.1.267). Catalysed by 1-deoxy-D-xylulose-5-phosphate reductoisomerase: dxr (QNO26_10840).
(3) 2-C-Methyl-D-erythritol 4-phosphate <=> 4-(Cytidine 5'-diphospho)-2-C-methyl-D-erythritol. 2-C-Methyl-D-erythritol 4-phosphate + CTP <=> 4-(Cytidine 5'-diphospho)-2-C-methyl-D-erythritol + Diphosphate (R05633, EC 2.7.7.60). Catalysed by 2-C-methyl-D-erythritol 4-phosphate cytidylyltransferase / 2-C-methyl-D-erythritol 2,4-cyclodiphosphate synthase: ispD (QNO26_04385).
(4) 4-(Cytidine 5'-diphospho)-2-C-methyl-D-erythritol <=> 2-Phospho-4-(cytidine 5'-diphospho)-2-C-methyl-D-erythritol. Reaction R05634.
(5) 2-Phospho-4-(cytidine 5'-diphospho)-2-C-methyl-D-erythritol <=> 2-C-Methyl-D-erythritol 2,4-cyclodiphosphate. 2-Phospho-4-(cytidine 5'-diphospho)-2-C-methyl-D-erythritol <=> 2-C-Methyl-D-erythritol 2,4-cyclodiphosphate + CMP (R05637, EC 4.6.1.12). Catalysed by 2-C-methyl-D-erythritol 4-phosphate cytidylyltransferase / 2-C-methyl-D-erythritol 2,4-cyclodiphosphate synthase: ispD.
(6) 2-C-Methyl-D-erythritol 2,4-cyclodiphosphate <=> 1-Hydroxy-2-methyl-2-butenyl 4-diphosphate. 2-C-Methyl-D-erythritol 2,4-cyclodiphosphate + 2 Reduced ferredoxin <=> 1-Hydroxy-2-methyl-2-butenyl 4-diphosphate + H2O + 2 Oxidized ferredoxin (R08689, EC 1.17.7.1). Catalysed by (E)-4-hydroxy-3-methylbut-2-enyl-diphosphate synthase: ispG (QNO26_10790). Alternatively: 1-Hydroxy-2-methyl-2-butenyl 4-diphosphate + H2O + Oxidized flavodoxin <=> 2-C-Methyl-D-erythritol 2,4-cyclodiphosphate + Reduced flavodoxin (R10859, EC 1.17.7.3). Catalysed by (E)-4-hydroxy-3-methylbut-2-enyl-diphosphate synthase: ispG.
(7) 1-Hydroxy-2-methyl-2-butenyl 4-diphosphate <=> Isopentenyl diphosphate. Reaction R05884.
(8) Isopentenyl diphosphate <=> Dimethylallyl diphosphate (R01123, EC 5.3.3.2). Catalysed by isopentenyl-diphosphate Delta-isomerase: idi (QNO26_06445).

[Histidine biosynthesis, PRPP => histidine (module M00026, complete in this genome)]
(1) 5-Phospho-alpha-D-ribose 1-diphosphate <=> 1-(5-Phospho-D-ribosyl)-ATP. 1-(5-Phospho-D-ribosyl)-ATP + Diphosphate <=> ATP + 5-Phospho-alpha-D-ribose 1-diphosphate (R01071, EC 2.4.2.17). Catalysed by ATP phosphoribosyltransferase: hisG (QNO26_07125).
(2) 1-(5-Phospho-D-ribosyl)-ATP <=> Phosphoribosyl-AMP. 1-(5-Phospho-D-ribosyl)-ATP + H2O <=> Phosphoribosyl-AMP + Diphosphate (R04035, EC 3.6.1.31). Catalysed by phosphoribosyl-ATP pyrophosphohydrolase: QNO26_07130.
(3) Phosphoribosyl-AMP <=> 5-(5-Phospho-D-ribosylaminoformimino)-1-(5-phosphoribosyl)-imidazole-4-carboxamide. Phosphoribosyl-AMP + H2O <=> 5-(5-Phospho-D-ribosylaminoformimino)-1-(5-phosphoribosyl)-imidazole-4-carboxamide (R04037, EC 3.5.4.19). Catalysed by phosphoribosyl-AMP cyclohydrolase: hisI (QNO26_07115).
(4) 5-(5-Phospho-D-ribosylaminoformimino)-1-(5-phosphoribosyl)-imidazole-4-carboxamide <=> N-(5'-Phospho-D-1'-ribulosylformimino)-5-amino-1-(5''-phospho-D-ribosyl)-4-imidazolecarboxamide. Reaction R04640.
(5) N-(5'-Phospho-D-1'-ribulosylformimino)-5-amino-1-(5''-phospho-D-ribosyl)-4-imidazolecarboxamide <=> D-erythro-1-(Imidazol-4-yl)glycerol 3-phosphate. N-(5'-Phospho-D-1'-ribulosylformimino)-5-amino-1-(5''-phospho-D-ribosyl)-4-imidazolecarboxamide + L-Glutamine <=> D-erythro-1-(Imidazol-4-yl)glycerol 3-phosphate + 1-(5'-Phosphoribosyl)-5-amino-4-imidazolecarboxamide + L-Glutamate (R04558, EC 4.3.2.10). Catalysed by imidazole glycerol-phosphate synthase subunit HisF: hisF (QNO26_07120); imidazole glycerol-phosphate synthase subunit HisH: hisH (QNO26_10395).
(6) D-erythro-1-(Imidazol-4-yl)glycerol 3-phosphate <=> 3-(Imidazol-4-yl)-2-oxopropyl phosphate. Reaction R03457.
(7) 3-(Imidazol-4-yl)-2-oxopropyl phosphate <=> L-Histidinol phosphate. Reaction R03243.
(8) L-Histidinol phosphate <=> L-Histidinol. Reaction R03013.
(9) L-Histidinol <=> L-Histidinal. L-Histidinol + NAD+ <=> L-Histidinal + NADH + H+ (R03012, EC 1.1.1.23). Catalysed by histidinol dehydrogenase: hisD (QNO26_09680).
(10) L-Histidinal <=> L-Histidine. L-Histidinal + H2O + NAD+ <=> L-Histidine + NADH + H+ (R01163, EC 1.1.1.23). Catalysed by histidinol dehydrogenase: hisD.

[Riboflavin biosynthesis, plants and bacteria, GTP => riboflavin/FMN/FAD (module M00125, complete in this genome)]
(1) GTP <=> 2,5-Diamino-6-(5-phospho-D-ribosylamino)pyrimidin-4(3H)-one. GTP + 4 H2O <=> Formate + 2,5-Diamino-6-(5-phospho-D-ribosylamino)pyrimidin-4(3H)-one + 2 Orthophosphate (R00425, EC 3.5.4.25). Catalysed by 3,4-dihydroxy 2-butanone 4-phosphate synthase / GTP cyclohydrolase II: ribB (QNO26_11910).
(2) 2,5-Diamino-6-(5-phospho-D-ribosylamino)pyrimidin-4(3H)-one <=> 5-Amino-6-(5'-phosphoribosylamino)uracil. 2,5-Diamino-6-(5-phospho-D-ribosylamino)pyrimidin-4(3H)-one + H2O <=> 5-Amino-6-(5'-phosphoribosylamino)uracil + Ammonia (R03459, EC 3.5.4.26). Catalysed by diaminohydroxyphosphoribosylaminopyrimidine deaminase / 5-amino-6-(5-phosphoribosylamino)uracil reductase: ribD (QNO26_11900).
(3) 5-Amino-6-(5'-phosphoribosylamino)uracil <=> 5-Amino-6-(5'-phospho-D-ribitylamino)uracil. 5-Amino-6-(5'-phospho-D-ribitylamino)uracil + NADP+ <=> 5-Amino-6-(5'-phosphoribosylamino)uracil + NADPH + H+ (R03458, EC 1.1.1.193). Catalysed by diaminohydroxyphosphoribosylaminopyrimidine deaminase / 5-amino-6-(5-phosphoribosylamino)uracil reductase: ribD.
(4) 5-Amino-6-(5'-phospho-D-ribitylamino)uracil <=> 5-Amino-6-(1-D-ribitylamino)uracil. Reaction R07280.
(5) New starting compound: D-Ribulose 5-phosphate <=> L-3,4-Dihydroxybutan-2-one 4-phosphate. D-Ribulose 5-phosphate <=> L-3,4-Dihydroxybutan-2-one 4-phosphate + Formate (R07281, EC 4.1.99.12). Catalysed by 3,4-dihydroxy 2-butanone 4-phosphate synthase / GTP cyclohydrolase II: ribB.
(6) 5-Amino-6-(1-D-ribitylamino)uracil + L-3,4-Dihydroxybutan-2-one 4-phosphate <=> 6,7-Dimethyl-8-(D-ribityl)lumazine. 5-Amino-6-(1-D-ribitylamino)uracil + L-3,4-Dihydroxybutan-2-one 4-phosphate <=> 6,7-Dimethyl-8-(D-ribityl)lumazine + 2 H2O + Orthophosphate (R04457, EC 2.5.1.78). Catalysed by 6,7-dimethyl-8-ribityllumazine synthase: ribH (QNO26_11915).
(7) 6,7-Dimethyl-8-(D-ribityl)lumazine <=> Riboflavin. Reaction R00066.
(8) Riboflavin <=> FMN. Reaction R00549.
(9) FMN <=> FAD. Reaction R00161.

[Ornithine-ammonia cycle (module M00978, complete in this genome)]
(1) Ammonia <=> L-Glutamine. ATP + L-Glutamate + Ammonia <=> ADP + Orthophosphate + L-Glutamine (R00253, EC 6.3.1.2). Catalysed by glutamine synthetase: glnA (QNO26_07585), glnA (QNO26_07670).
(2) L-Glutamine <=> Carbamoyl phosphate. 2 ATP + L-Glutamine + HCO3- + H2O <=> 2 ADP + Orthophosphate + L-Glutamate + Carbamoyl phosphate (R00575, EC 6.3.5.5). Catalysed by carbamoyl-phosphate synthase large subunit: carB (QNO26_07175); carbamoyl-phosphate synthase small subunit: carA (QNO26_07180).
(3) Carbamoyl phosphate <=> L-Citrulline. Carbamoyl phosphate + L-Ornithine <=> Orthophosphate + L-Citrulline (R01398, EC 2.1.3.3). Catalysed by ornithine carbamoyltransferase: argF (QNO26_10295).
(4) L-Citrulline <=> N-(L-Arginino)succinate. ATP + L-Citrulline + L-Aspartate <=> AMP + Diphosphate + N-(L-Arginino)succinate (R01954, EC 6.3.4.5). Catalysed by argininosuccinate synthase: argG (QNO26_00235).
(5) N-(L-Arginino)succinate <=> L-Arginine. N-(L-Arginino)succinate <=> Fumarate + L-Arginine (R01086, EC 4.3.2.1). Catalysed by argininosuccinate lyase: argH (QNO26_10285).
(6) L-Arginine <=> CO2 + Ammonia. Reaction R13308.

[C10-C20 isoprenoid biosynthesis, bacteria (module M00364, complete in this genome)]
(1) Dimethylallyl diphosphate + Isopentenyl diphosphate <=> Geranyl diphosphate. Dimethylallyl diphosphate + Isopentenyl diphosphate <=> Diphosphate + Geranyl diphosphate (R01658, EC 2.5.1.1). Catalysed by geranylgeranyl diphosphate synthase, type I: QNO26_09800.
(2) Geranyl diphosphate + Isopentenyl diphosphate <=> trans,trans-Farnesyl diphosphate. Geranyl diphosphate + Isopentenyl diphosphate <=> Diphosphate + trans,trans-Farnesyl diphosphate (R02003, EC 2.5.1.10). Catalysed by geranylgeranyl diphosphate synthase, type I: QNO26_09800.
(3) trans,trans-Farnesyl diphosphate + Isopentenyl diphosphate <=> Geranylgeranyl diphosphate. trans,trans-Farnesyl diphosphate + Isopentenyl diphosphate <=> Diphosphate + Geranylgeranyl diphosphate (R02061, EC 2.5.1.29). Catalysed by geranylgeranyl diphosphate synthase, type I: QNO26_09800.

[Leucine biosynthesis, 2-oxoisovalerate => 2-oxoisocaproate (module M00432, complete in this genome)]
(1) 3-Methyl-2-oxobutanoic acid + Acetyl-CoA <=> alpha-Isopropylmalate. alpha-Isopropylmalate + CoA <=> Acetyl-CoA + 3-Methyl-2-oxobutanoic acid + H2O (R01213, EC 2.3.3.13). Catalysed by 2-isopropylmalate synthase: leuA (QNO26_07835).
(2) alpha-Isopropylmalate <=> (2R,3S)-3-Isopropylmalate. alpha-Isopropylmalate <=> 2-Isopropylmaleate + H2O (R03968, EC 4.2.1.33). Catalysed by 3-isopropylmalate/(R)-2-methylmalate dehydratase large subunit: leuC (QNO26_08840); 3-isopropylmalate/(R)-2-methylmalate dehydratase small subunit: leuD (QNO26_08835). Then: (2R,3S)-3-Isopropylmalate <=> 2-Isopropylmaleate + H2O (R04001, EC 4.2.1.33). Catalysed by 3-isopropylmalate/(R)-2-methylmalate dehydratase large subunit: leuC; 3-isopropylmalate/(R)-2-methylmalate dehydratase small subunit: leuD.
(3) (2R,3S)-3-Isopropylmalate => 4-Methyl-2-oxopentanoate. Reaction R04426 then R01652.

[dTDP-L-Rha biosynthesis, Glc-1P => dTDP-L-Rha (module M00793, complete in this genome)]
(1) D-Glucose 1-phosphate <=> dTDP-glucose. Reaction R02328.
(2) dTDP-glucose <=> dTDP-4-oxo-6-deoxy-D-glucose. dTDP-glucose <=> dTDP-4-oxo-6-deoxy-D-glucose + H2O (R06513, EC 4.2.1.46). Catalysed by dTDP-glucose 4,6-dehydratase: rfbB (QNO26_11575).
(3) dTDP-4-oxo-6-deoxy-D-glucose <=> dTDP-4-dehydro-beta-L-rhamnose (R06514, EC 5.1.3.13). Catalysed by dTDP-4-dehydrorhamnose 3,5-epimerase/reductase: rfbD (QNO26_11580).
(4) dTDP-4-dehydro-beta-L-rhamnose <=> dTDP-L-rhamnose. dTDP-L-rhamnose + NADP+ <=> dTDP-4-dehydro-beta-L-rhamnose + NADPH + H+ (R02777, EC 1.1.1.133). Catalysed by dTDP-4-dehydrorhamnose 3,5-epimerase/reductase: rfbD.

[Cysteine biosynthesis, serine => cysteine (module M00021, complete in this genome)]
(1) L-Serine <=> O-Acetyl-L-serine. L-Serine + Acetyl-CoA <=> O-Acetyl-L-serine + CoA (R00586, EC 2.3.1.30). Catalysed by serine O-acetyltransferase: cysE (QNO26_10970).
(2) O-Acetyl-L-serine + Hydrogen sulfide <=> L-Cysteine. O-Acetyl-L-serine + Hydrogen sulfide <=> L-Cysteine + Acetate (R00897, EC 2.5.1.47). Catalysed by cysteine synthase: cysK (QNO26_10965).

[Lysine biosynthesis, DAP aminotransferase pathway, aspartate => lysine (module M00527, partly present)]
(1) L-Aspartate <=> 4-Phospho-L-aspartate. Reaction R00480.
(2) 4-Phospho-L-aspartate <=> L-Aspartate 4-semialdehyde. Reaction R02291.
(3) L-Aspartate 4-semialdehyde <=> (2S,4S)-4-Hydroxy-2,3,4,5-tetrahydrodipicolinate. L-Aspartate 4-semialdehyde + Pyruvate <=> (2S,4S)-4-Hydroxy-2,3,4,5-tetrahydrodipicolinate + H2O (R10147, EC 4.3.3.7). Catalysed by 4-hydroxy-tetrahydrodipicolinate synthase: dapA (QNO26_10500).
(4) (2S,4S)-4-Hydroxy-2,3,4,5-tetrahydrodipicolinate <=> 2,3,4,5-Tetrahydrodipicolinate. 2,3,4,5-Tetrahydrodipicolinate + NAD+ + H2O <=> (2S,4S)-4-Hydroxy-2,3,4,5-tetrahydrodipicolinate + NADH + H+ (R04198, EC 1.17.1.8). Catalysed by 4-hydroxy-tetrahydrodipicolinate reductase: dapB (QNO26_10550). Alternatively: 2,3,4,5-Tetrahydrodipicolinate + NADP+ + H2O <=> (2S,4S)-4-Hydroxy-2,3,4,5-tetrahydrodipicolinate + NADPH + H+ (R04199, EC 1.17.1.8). Catalysed by 4-hydroxy-tetrahydrodipicolinate reductase: dapB.
(5) 2,3,4,5-Tetrahydrodipicolinate <=> LL-2,6-Diaminoheptanedioate. Reaction R07613.
(6) LL-2,6-Diaminoheptanedioate <=> meso-2,6-Diaminoheptanedioate (R02735, EC 5.1.1.7). Catalysed by diaminopimelate epimerase: dapF (QNO26_10445).
(7) meso-2,6-Diaminoheptanedioate <=> L-Lysine. meso-2,6-Diaminoheptanedioate <=> L-Lysine + CO2 (R00451, EC 4.1.1.20). Catalysed by diaminopimelate decarboxylase: lysA (QNO26_11010).

[Trehalose biosynthesis, D-glucose-1P => trehalose (module M00565, partly present)]
(1) D-Glucose 1-phosphate <=> ADP-glucose. ATP + D-Glucose 1-phosphate <=> Diphosphate + ADP-glucose (R00948, EC 2.7.7.27). Catalysed by glucose-1-phosphate adenylyltransferase: glgC (QNO26_06720).
(2) ADP-glucose <=> Amylose. Reaction R02421.
(3) Amylose <=> Starch (R02110, EC 2.4.1.18). Catalysed by 1,4-alpha-glucan branching enzyme: glgB (QNO26_08495).
(4) Starch <=> Maltodextrin. Starch + n H2O <=> (n+1) Maltodextrin (R11261, EC 3.2.1.68). Catalysed by isoamylase: glgX (QNO26_08485), glgX (QNO26_13145).
(5) Maltodextrin <=> 1-alpha-D-[(1->4)-alpha-D-Glucosyl](n-1)-alpha-D-glucopyranoside (R01824, EC 5.4.99.15). Catalysed by (1->4)-alpha-D-glucan 1-alpha-D-glucosylmutase: treY (QNO26_13140).
(6) 1-alpha-D-[(1->4)-alpha-D-Glucosyl](n-1)-alpha-D-glucopyranoside <=> alpha,alpha-Trehalose. 1-alpha-D-[(1->4)-alpha-D-Glucosyl](n-1)-alpha-D-glucopyranoside + H2O <=> alpha,alpha-Trehalose + Maltodextrin (R11256, EC 3.2.1.141). Catalysed by maltooligosyltrehalose trehalohydrolase: treZ (QNO26_13135).

[Shikimate pathway, phosphoenolpyruvate + erythrose-4P => chorismate (module M00022, partly present)]
(1) Phosphoenolpyruvate + D-Erythrose 4-phosphate <=> 2-Dehydro-3-deoxy-D-arabino-heptonate 7-phosphate. Phosphoenolpyruvate + D-Erythrose 4-phosphate + H2O <=> 2-Dehydro-3-deoxy-D-arabino-heptonate 7-phosphate + Orthophosphate (R01826, EC 2.5.1.54). Catalysed by 3-deoxy-7-phosphoheptulonate synthase: QNO26_09820.
(2) 2-Dehydro-3-deoxy-D-arabino-heptonate 7-phosphate <=> 3-Dehydroquinate. 2-Dehydro-3-deoxy-D-arabino-heptonate 7-phosphate <=> 3-Dehydroquinate + Orthophosphate (R03083, EC 4.2.3.4). Catalysed by 3-dehydroquinate synthase: aroB (QNO26_07235).
(3) 3-Dehydroquinate <=> 3-Dehydroshikimate. 3-Dehydroquinate <=> 3-Dehydroshikimate + H2O (R03084, EC 4.2.1.10). Catalysed by 3-dehydroquinate dehydratase II: aroQ (QNO26_07225).
(4) 3-Dehydroshikimate <=> Shikimate. Reaction R02413.
(5) Shikimate <=> Shikimate 3-phosphate. Reaction R02412.
(6) Shikimate 3-phosphate <=> 5-O-(1-Carboxyvinyl)-3-phosphoshikimate. Reaction R03460.
(7) 5-O-(1-Carboxyvinyl)-3-phosphoshikimate <=> Chorismate. 5-O-(1-Carboxyvinyl)-3-phosphoshikimate <=> Chorismate + Orthophosphate (R01714, EC 4.2.3.5). Catalysed by chorismate synthase: aroC (QNO26_07245).

[Further reactions]
* 3-Oxo-OPC8-CoA <=> OPC6-CoA. OPC6-CoA + Acetyl-CoA <=> CoA + 3-Oxo-OPC8-CoA (R07891, EC 2.3.1.16). Catalysed by acetyl-CoA acyltransferase: QNO26_13315.
* 3-Oxo-OPC6-CoA <=> OPC4-CoA. OPC4-CoA + Acetyl-CoA <=> CoA + 3-Oxo-OPC6-CoA (R07895, EC 2.3.1.16). Catalysed by acetyl-CoA acyltransferase: QNO26_13315.
* 3-Oxo-OPC4-CoA <=> (+)-7-Isojasmonic acid CoA. (+)-7-Isojasmonic acid CoA + Acetyl-CoA <=> CoA + 3-Oxo-OPC4-CoA (R07899, EC 2.3.1.16). Catalysed by acetyl-CoA acyltransferase: QNO26_13315.
* Acetyl-CoA <=> Acetoacetyl-CoA. 2 Acetyl-CoA <=> CoA + Acetoacetyl-CoA (R00238, EC 2.3.1.16). Catalysed by acetyl-CoA acyltransferase: QNO26_13315.
* Chorismate <=> Isochorismate (R01717, EC 5.4.4.2). Catalysed by isochorismate synthase: QNO26_02980.
* Isochorismate <=> 2-Succinyl-5-enolpyruvyl-6-hydroxy-3-cyclohexene-1-carboxylate. Isochorismate + 2-Oxoglutarate <=> 2-Succinyl-5-enolpyruvyl-6-hydroxy-3-cyclohexene-1-carboxylate + CO2 (R08165, EC 2.2.1.9). Catalysed by 2-succinyl-5-enolpyruvyl-6-hydroxy-3-cyclohexene-1-carboxylate synthase: menD (QNO26_02970).
* 2-Succinylbenzoate <=> 2-Succinylbenzoyl-CoA. ATP + 2-Succinylbenzoate + CoA <=> AMP + Diphosphate + 2-Succinylbenzoyl-CoA (R04030, EC 6.2.1.26). Catalysed by o-succinylbenzoate---CoA ligase: QNO26_02950.
* L-Glutamate <=> L-Glutamyl-tRNA(Glu). tRNA(Glu) + L-Glutamate + ATP <=> L-Glutamyl-tRNA(Glu) + Diphosphate + AMP (R05578, EC 6.1.1.17). Catalysed by glutamyl-tRNA synthetase: gltX (QNO26_08930).
* 5-Aminolevulinate <=> Porphobilinogen. 2 5-Aminolevulinate <=> Porphobilinogen + 2 H2O (R00036, EC 4.2.1.24). Catalysed by porphobilinogen synthase: hemB (QNO26_01190).
* Porphobilinogen <=> Hydroxymethylbilane. 4 Porphobilinogen + H2O <=> Hydroxymethylbilane + 4 Ammonia (R00084, EC 2.5.1.61). Catalysed by hydroxymethylbilane synthase: hemC (QNO26_01180).
* Uroporphyrinogen III <=> Coproporphyrinogen III. Uroporphyrinogen III <=> Coproporphyrinogen III + 4 CO2 (R03197, EC 4.1.1.37). Catalysed by uroporphyrinogen decarboxylase: hemE (QNO26_01150).
* Glycine <=> L-Serine. 5,10-Methylenetetrahydrofolate + Glycine + H2O <=> Tetrahydrofolate + L-Serine (R00945, EC 2.1.2.1). Catalysed by glycine hydroxymethyltransferase: glyA (QNO26_12040).
* Glycine <=> Ammonia. Glycine + Tetrahydrofolate + NAD+ <=> 5,10-Methylenetetrahydrofolate + Ammonia + CO2 + NADH + H+ (R01221, EC 1.4.1.27). Catalysed by glycine cleavage system P protein (glycine dehydrogenase): gcvP (QNO26_06170); dihydrolipoyl dehydrogenase: lpdA (QNO26_07560), lpdA (QNO26_09890); glycine cleavage system T protein (aminomethyltransferase): gcvT (QNO26_06160); glycine cleavage system H protein: gcvH (QNO26_06165).
* D-Fructose 6-phosphate <=> D-Mannose 6-phosphate. D-Mannose 6-phosphate <=> D-Fructose 6-phosphate (R00772, EC 5.3.1.8). Catalysed by mannose-6-phosphate isomerase: manA (QNO26_11455).
* Indoleglycerol phosphate <=> Indole. Indoleglycerol phosphate <=> Indole + D-Glyceraldehyde 3-phosphate (R02340, EC 4.2.1.20). Catalysed by tryptophan synthase alpha chain: trpA (QNO26_07090).
